Valine, Leucine and Isoleucine Biosynthesis in Sinorhizobium meliloti 1021
Subsystem of File_S2 (pvilaca/metabolicmodels), a genome-scale metabolic model of Sinorhizobium meliloti 1021. It holds 18 reactions and 24 genes.

reaction | equation | compartment | EC | gene rule | PMID
3-isopropylmalate dehydrogenase reversible | 3-Carboxy-2-hydroxy-4-methylpentanoate + Nicotinamide adenine dinucleotide ⇌ 3-Carboxy-4-methyl-2-oxopentanoate + H+ + Nicotinamide adenine dinucleotide - reduced | cytosol | 1.1.1.85 | SMc04405 | -
2-Oxo-4-methyl-3-carboxypentanoate decarboxylation | 3-Carboxy-4-methyl-2-oxopentanoate + H+ → 4-Methyl-2-oxopentanoate + CO2 | cytosol | 1.1.1.85 | none (spontaneous) | -
leucine transaminase (irreversible) | 4-Methyl-2-oxopentanoate + L-Glutamate → 2-Oxoglutarate + L-Leucine | cytosol | 2.6.1.42 | (SMc00042) or (SMc02896) | -
Leucyl-tRNA synthetase | ATP + L-Leucine + tRNA(Leu) → AMP + L-Leucyl-tRNA(Leu) + Diphosphate | cytosol | 6.1.1.4 | SMc02804 | -
ketol-acid reductoisomerase (2,3-dihydroxy-3-methylbutanoate) | (R)-2,3-Dihydroxy-3-methylbutanoate + Nicotinamide adenine dinucleotide phosphate ⇌ (S)-2-Acetolactate + H+ + Nicotinamide adenine dinucleotide phosphate - reduced | cytosol | 1.1.1.86 | SMc04346 | -
dihydroxy-acid dehydratase (2,3-dihydroxy-3-methylbutanoate) | (R)-2,3-Dihydroxy-3-methylbutanoate → 3-Methyl-2-oxobutanoate + H2O | cytosol | 4.2.1.9 | (SM_b20115) or (SM_b20890) or (SMa0235) or (SMc00884) or (SMc04045) or (SMc04144) | -
2-isopropylmalate synthase | 3-Methyl-2-oxobutanoate + Acetyl-CoA + H2O → 3-Carboxy-3-hydroxy-4-methylpentanoate + Coenzyme A + H+ | cytosol | 2.3.3.13 | SMc02717 | -
2-isopropylmalate hydratase | 2-Isopropylmaleate + H2O ⇌ 3-Carboxy-3-hydroxy-4-methylpentanoate | cytosol | 4.2.1.33 | (SMc03795) and (SMc03823) | -
valine transaminase | 3-Methyl-2-oxobutanoate + L-Glutamate → 2-Oxoglutarate + L-Valine | cytosol | 2.6.1.42 | (SMc00042) or (SMc02896) | -
Valyl-tRNA synthetase | ATP + tRNA(Val) + L-Valine → AMP + Diphosphate + L-Valyl-tRNA(Val) | cytosol | 6.1.1.9 | SMc02080 | -
3-isopropylmalate dehydratase | 3-Carboxy-2-hydroxy-4-methylpentanoate ⇌ 2-Isopropylmaleate + H2O | cytosol | 4.2.1.33 | (SMc03795) and (SMc03823) | -
isoleucine transaminase | (S)-3-Methyl-2-oxopentanoate + L-Glutamate → 2-Oxoglutarate + L-Isoleucine | cytosol | 2.6.1.42 | (SMc00042) or (SMc02896) | -
Isoleucyl-tRNA synthetase | ATP + L-Isoleucine + tRNA(Ile) → AMP + L-Isoleucyl-tRNA(Ile) + Diphosphate | cytosol | 6.1.1.5 | SMc00908 | -
acetolactate synthase | Hydroxy ethyl Thiamin diphosphate + Pyruvate → (S)-2-Acetolactate + Thiamine diphosphate | cytosol | 2.2.1.6 | (SMc01430) and (SMc01431) | -
acetolactate synthase | H+ + Pyruvate + Thiamine diphosphate → CO2 + Hydroxy ethyl Thiamin diphosphate | cytosol | 1.2.4.1 | ((SMc01030) and (SMc01031)) or (SMa0958) or (SMa2211) or ((SMc01430) and (SMc01431)) or (SMc02263) or (SMc04455) | -
Isoleucine biosynthesi step i | 2-Oxobutanoate + Hydroxy ethyl Thiamin diphosphate → (S)-2-Aceto-2-hydroxybutanoate + Thiamine diphosphate | cytosol | 2.2.1.6 | (SMc01430) and (SMc01431) | -
ketol-acid reductoisomerase (2-Acetolactate) | (S)-2-Aceto-2-hydroxybutanoate + H+ + Nicotinamide adenine dinucleotide phosphate - reduced ⇌ (R)-2,3-Dihydroxy-3-methylpentanoate + Nicotinamide adenine dinucleotide phosphate | cytosol | 1.1.1.86 | SMc04346 | -
Dihydroxy-acid dehydratase (2,3-dihydroxy-3-methylpentanoate) | (R)-2,3-Dihydroxy-3-methylpentanoate → (S)-3-Methyl-2-oxopentanoate + H2O | cytosol | 4.2.1.9 | (SM_b20115) or (SM_b20890) or (SMa0235) or (SMc00884) or (SMc04045) or (SMc04144) | -

Genes: SMc04405, SMc00042, SMc02896, SMc04346, SMc02717, SMc01430, SMc01431, SM_b20115, SM_b20890, SMa0235, SMc00884, SMc04045, SMc04144, SMc00908, SMc02080, SMc01030, SMc01031, SMa0958, SMa2211, SMc02263, SMc04455, SMc02804, SMc03795, SMc03823